Generated from BioCyc Pathway/Genome Database (bernardnguyen/RetSynth): shinorine biosynthesis
Organism: an organism or community that the file does not name
7 reactions and 4 genes.

- alpha-D-sedoheptulopyranose 7-phosphate -> (R)-demethyl-4-deoxygadusol + phosphate + H2O in the CCO-CYTOSOL. RXN-17372 (EC 4.2.3.154), encoded by Npun_R5600.
- (R)-demethyl-4-deoxygadusol <-> (S)-demethyl-4-deoxygadusol in the CCO-CYTOSOL. RXN-17895, no gene assigned.
- S-adenosyl-L-methionine + (S)-demethyl-4-deoxygadusol -> S-adenosyl-L-homocysteine + (S)-4-deoxygadusol + H+ in the CCO-CYTOSOL. RXN-17896 (EC 2.1.1.-), encoded by G-44384.
- (R)-4-deoxygadusol <-> (S)-4-deoxygadusol in the CCO-CYTOSOL. RXN-17370, no gene assigned.
- (S)-4-deoxygadusol + glycine + ATP -> mycosporine glycine + ADP + phosphate + 2 H+ in the CCO-CYTOSOL. RXN-17368 (EC 6.3.4.-), encoded by G-44385.
- mycosporine glycine + L-seryl-adenylate -> shinorine + AMP + 3 H+ in the CCO-CYTOSOL. RXN-17367, encoded by G-44386.
- S-adenosyl-L-methionine + (R)-demethyl-4-deoxygadusol -> S-adenosyl-L-homocysteine + (R)-4-deoxygadusol + H+ in the CCO-CYTOSOL. RXN-17366 (EC 2.1.1.-), encoded by G-44384.

Genes: Npun_R5600, G-44386, G-44384, G-44385